One subsystem of modelKMX_SOD (edkerk/pcSecYeastSpecies), a genome-scale metabolic model of an organism or community that the file does not name: 21468 reactions and 269 genes (part 66 of 97).
The model file names no subsystems; reactions are grouped by the subsystem or pathway that their identifiers have in BiGG, VMH, KEGG or MetaCyc, so a group may be only a fragment of its pathway.

13619. r_1474_8_fwd_complex_formation
   KLMA_80071_folding [cell envelope] => r 1474 8 fwd complex [cytoplasm]

13620. r_1474_8_rvs_complex_formation
   KLMA_80071_folding [cell envelope] => r 1474 8 rvs complex [cytoplasm]

13621. r_1475_8_fwd_complex_formation
   KLMA_80071_folding [cell envelope] => r 1475 8 fwd complex [cytoplasm]

13622. r_1475_8_rvs_complex_formation
   KLMA_80071_folding [cell envelope] => r 1475 8 rvs complex [cytoplasm]

13623. r_1478_7_fwd_complex_formation
   KLMA_80071_folding [cell envelope] => r 1478 7 fwd complex [cytoplasm]

13624. r_1478_7_rvs_complex_formation
   KLMA_80071_folding [cell envelope] => r 1478 7 rvs complex [cytoplasm]

13625. r_1479_8_fwd_complex_formation
   KLMA_80071_folding [cell envelope] => r 1479 8 fwd complex [cytoplasm]

13626. r_1479_8_rvs_complex_formation
   KLMA_80071_folding [cell envelope] => r 1479 8 rvs complex [cytoplasm]

13627. r_1487_1_fwd_complex_formation
   KLMA_80071_folding [cell envelope] => r 1487 1 fwd complex [cytoplasm]

13628. r_1487_1_rvs_complex_formation
   KLMA_80071_folding [cell envelope] => r 1487 1 rvs complex [cytoplasm]

13629. KLMA_80074 Signal peptidase
   H2O [cytoplasm] + KLMA 80074 translocate 3 [cytoplasm] => KLMA_80074 [endoplasmic reticulum] + KLMA_80074_sp [endoplasmic reticulum]

13630. KLMA_80074_ERNG_NG_OSTC_complex ER N-glycosylation
   3 Glucose(3)Mannose(9)GlucoseNAc(2)-PP-dolichol [endoplasmic reticulum] + KLMA_80074 [endoplasmic reticulum] => 3 dolichyl phosphate[endoplasmic reticulum] + KLMA_80074_G3M9 [endoplasmic reticulum]

13631. KLMA_80074_export sp to cytosol
   KLMA_80074_sp [endoplasmic reticulum] => KLMA 80074 sp [cytoplasm]

13632. KLMA_80074_M9_Survaliancecplx formation of misfoled protein_Yos9p_Hrd1p_Hrd3p
   8 Ubiquitin for Transfer [cytoplasm] + KLMA_80074_M9_misf_G5 [endoplasmic reticulum] => 8 Ubiquitin [cytoplasm] + KLMA 80074 M9 misf G6 [cytoplasm]

13633. KLMA 80074 M9 ERAD sec Dsk2p Rad23p Png1p Uba1p complex
   KLMA 80074 M9 misf G6 [cytoplasm] => 6 N-acetyl-alpha-D-glucosamine 1-phosphate [cytoplasm] + 21 D-mannose [endoplasmic reticulum] + KLMA 80074 misfolding [cytoplasm]

13634. KLMA 80074 M8 GNG G4 mature LDSV Arf1p Sec3p Sec5p Sec6p Sec8p Sec10p Sec15p Exo70p Exo84p Sec4p Chc1p Clc1p
   H2O [cytoplasm] + GTP [cytoplasm] + KLMA 80074 M8 GNG G4 mature[Golgi] [Golgi] => H+ [cytoplasm] + phosphate [cytoplasm] + GDP [cytoplasm] + KLMA_80074_folding [cell envelope]

13635. r_1310_9_fwd_complex_formation
   KLMA_80074_folding [cell envelope] => r 1310 9 fwd complex [cytoplasm]

13636. r_1310_9_rvs_complex_formation
   KLMA_80074_folding [cell envelope] => r 1310 9 rvs complex [cytoplasm]

13637. r_1360_9_fwd_complex_formation
   KLMA_80074_folding [cell envelope] => r 1360 9 fwd complex [cytoplasm]

13638. r_1360_9_rvs_complex_formation
   KLMA_80074_folding [cell envelope] => r 1360 9 rvs complex [cytoplasm]

13639. r_1478_21_fwd_complex_formation
   KLMA_80074_folding [cell envelope] => r 1478 21 fwd complex [cytoplasm]

13640. r_1478_21_rvs_complex_formation
   KLMA_80074_folding [cell envelope] => r 1478 21 rvs complex [cytoplasm]

13641. KLMA_80101_Post_translation_PSTA_sec_BIP_NEFS_complex
   14 ATP [cytoplasm] + 14 H2O [cytoplasm] + KLMA 80101 translocate 3 [cytoplasm] => 14 H+ [cytoplasm] + 14 ADP [cytoplasm] + 14 phosphate [cytoplasm] + KLMA_80101 [endoplasmic reticulum]

13642. KLMA_80101_Survaliancecplx formation of misfoled protein_Yos9p_Hrd1p_Hrd3p
   8 Ubiquitin for Transfer [cytoplasm] + KLMA_80101_misf_G5 [endoplasmic reticulum] => 8 Ubiquitin [cytoplasm] + KLMA 80101 misf G6 [cytoplasm]

13643. KLMA 80101 mature LDSV Arf1p Sec3p Sec5p Sec6p Sec8p Sec10p Sec15p Exo70p Exo84p Sec4p Chc1p Clc1p
   H2O [cytoplasm] + GTP [cytoplasm] + KLMA 80101 mature[Golgi] [Golgi] => H+ [cytoplasm] + phosphate [cytoplasm] + GDP [cytoplasm] + KLMA_80101_folding [cell envelope]

13644. r_1321_25_fwd_complex_formation
   KLMA_80101_folding [cell envelope] => r 1321 25 fwd complex [cytoplasm]

13645. r_1321_25_rvs_complex_formation
   KLMA_80101_folding [cell envelope] => r 1321 25 rvs complex [cytoplasm]

13646. r_1323_25_fwd_complex_formation
   KLMA_80101_folding [cell envelope] => r 1323 25 fwd complex [cytoplasm]

13647. r_1323_25_rvs_complex_formation
   KLMA_80101_folding [cell envelope] => r 1323 25 rvs complex [cytoplasm]

13648. r_1324_25_fwd_complex_formation
   KLMA_80101_folding [cell envelope] => r 1324 25 fwd complex [cytoplasm]

13649. r_1324_25_rvs_complex_formation
   KLMA_80101_folding [cell envelope] => r 1324 25 rvs complex [cytoplasm]

13650. r_1326_15_fwd_complex_formation
   KLMA_80101_folding [cell envelope] => r 1326 15 fwd complex [cytoplasm]

13651. r_1326_15_rvs_complex_formation
   KLMA_80101_folding [cell envelope] => r 1326 15 rvs complex [cytoplasm]

13652. r_1331_25_fwd_complex_formation
   KLMA_80101_folding [cell envelope] => r 1331 25 fwd complex [cytoplasm]

13653. r_1331_25_rvs_complex_formation
   KLMA_80101_folding [cell envelope] => r 1331 25 rvs complex [cytoplasm]

13654. r_1334_25_fwd_complex_formation
   KLMA_80101_folding [cell envelope] => r 1334 25 fwd complex [cytoplasm]

13655. r_1334_25_rvs_complex_formation
   KLMA_80101_folding [cell envelope] => r 1334 25 rvs complex [cytoplasm]

13656. r_1335_25_fwd_complex_formation
   KLMA_80101_folding [cell envelope] => r 1335 25 fwd complex [cytoplasm]

13657. r_1335_25_rvs_complex_formation
   KLMA_80101_folding [cell envelope] => r 1335 25 rvs complex [cytoplasm]

13658. r_1336_25_fwd_complex_formation
   KLMA_80101_folding [cell envelope] => r 1336 25 fwd complex [cytoplasm]

13659. r_1336_25_rvs_complex_formation
   KLMA_80101_folding [cell envelope] => r 1336 25 rvs complex [cytoplasm]

13660. r_1337_25_fwd_complex_formation
   KLMA_80101_folding [cell envelope] => r 1337 25 fwd complex [cytoplasm]

13661. r_1337_25_rvs_complex_formation
   KLMA_80101_folding [cell envelope] => r 1337 25 rvs complex [cytoplasm]

13662. r_1338_25_fwd_complex_formation
   KLMA_80101_folding [cell envelope] => r 1338 25 fwd complex [cytoplasm]

13663. r_1338_25_rvs_complex_formation
   KLMA_80101_folding [cell envelope] => r 1338 25 rvs complex [cytoplasm]

13664. r_1339_25_fwd_complex_formation
   KLMA_80101_folding [cell envelope] => r 1339 25 fwd complex [cytoplasm]

13665. r_1339_25_rvs_complex_formation
   KLMA_80101_folding [cell envelope] => r 1339 25 rvs complex [cytoplasm]

13666. r_1343_25_fwd_complex_formation
   KLMA_80101_folding [cell envelope] => r 1343 25 fwd complex [cytoplasm]

13667. r_1343_25_rvs_complex_formation
   KLMA_80101_folding [cell envelope] => r 1343 25 rvs complex [cytoplasm]

13668. r_1344_25_fwd_complex_formation
   KLMA_80101_folding [cell envelope] => r 1344 25 fwd complex [cytoplasm]

13669. r_1344_25_rvs_complex_formation
   KLMA_80101_folding [cell envelope] => r 1344 25 rvs complex [cytoplasm]

13670. r_1350_25_fwd_complex_formation
   KLMA_80101_folding [cell envelope] => r 1350 25 fwd complex [cytoplasm]

13671. r_1350_25_rvs_complex_formation
   KLMA_80101_folding [cell envelope] => r 1350 25 rvs complex [cytoplasm]

13672. r_1355_25_fwd_complex_formation
   KLMA_80101_folding [cell envelope] => r 1355 25 fwd complex [cytoplasm]

13673. r_1355_25_rvs_complex_formation
   KLMA_80101_folding [cell envelope] => r 1355 25 rvs complex [cytoplasm]

13674. r_1380_23_fwd_complex_formation
   KLMA_80101_folding [cell envelope] => r 1380 23 fwd complex [cytoplasm]

13675. r_1380_23_rvs_complex_formation
   KLMA_80101_folding [cell envelope] => r 1380 23 rvs complex [cytoplasm]

13676. r_1381_23_fwd_complex_formation
   KLMA_80101_folding [cell envelope] => r 1381 23 fwd complex [cytoplasm]

13677. r_1381_23_rvs_complex_formation
   KLMA_80101_folding [cell envelope] => r 1381 23 rvs complex [cytoplasm]

13678. r_1382_26_fwd_complex_formation
   KLMA_80101_folding [cell envelope] => r 1382 26 fwd complex [cytoplasm]

13679. r_1382_26_rvs_complex_formation
   KLMA_80101_folding [cell envelope] => r 1382 26 rvs complex [cytoplasm]

13680. r_1390_25_fwd_complex_formation
   KLMA_80101_folding [cell envelope] => r 1390 25 fwd complex [cytoplasm]

13681. r_1390_25_rvs_complex_formation
   KLMA_80101_folding [cell envelope] => r 1390 25 rvs complex [cytoplasm]

13682. r_1392_16_fwd_complex_formation
   KLMA_80101_folding [cell envelope] => r 1392 16 fwd complex [cytoplasm]

13683. r_1392_16_rvs_complex_formation
   KLMA_80101_folding [cell envelope] => r 1392 16 rvs complex [cytoplasm]

13684. r_1395_15_fwd_complex_formation
   KLMA_80101_folding [cell envelope] => r 1395 15 fwd complex [cytoplasm]

13685. r_1395_15_rvs_complex_formation
   KLMA_80101_folding [cell envelope] => r 1395 15 rvs complex [cytoplasm]

13686. r_1398_25_fwd_complex_formation
   KLMA_80101_folding [cell envelope] => r 1398 25 fwd complex [cytoplasm]

13687. r_1398_25_rvs_complex_formation
   KLMA_80101_folding [cell envelope] => r 1398 25 rvs complex [cytoplasm]

13688. r_1562_27_fwd_complex_formation
   KLMA_80101_folding [cell envelope] => r 1562 27 fwd complex [cytoplasm]

13689. r_1562_27_rvs_complex_formation
   KLMA_80101_folding [cell envelope] => r 1562 27 rvs complex [cytoplasm]

13690. r_1568_27_fwd_complex_formation
   KLMA_80101_folding [cell envelope] => r 1568 27 fwd complex [cytoplasm]

13691. r_1568_27_rvs_complex_formation
   KLMA_80101_folding [cell envelope] => r 1568 27 rvs complex [cytoplasm]

13692. r_1569_27_fwd_complex_formation
   KLMA_80101_folding [cell envelope] => r 1569 27 fwd complex [cytoplasm]

13693. r_1569_27_rvs_complex_formation
   KLMA_80101_folding [cell envelope] => r 1569 27 rvs complex [cytoplasm]

13694. KLMA_80106 Signal peptidase
   H2O [cytoplasm] + KLMA 80106 translocate 3 [cytoplasm] => KLMA_80106 [endoplasmic reticulum] + KLMA_80106_sp [endoplasmic reticulum]

13695. KLMA_80106_ERNG_NG_OSTC_complex ER N-glycosylation
   2 Glucose(3)Mannose(9)GlucoseNAc(2)-PP-dolichol [endoplasmic reticulum] + KLMA_80106 [endoplasmic reticulum] => 2 dolichyl phosphate[endoplasmic reticulum] + KLMA_80106_G3M9 [endoplasmic reticulum]

13696. KLMA_80106_export sp to cytosol
   KLMA_80106_sp [endoplasmic reticulum] => KLMA 80106 sp [cytoplasm]

13697. KLMA_80106_M9_Survaliancecplx formation of misfoled protein_Yos9p_Hrd1p_Hrd3p
   8 Ubiquitin for Transfer [cytoplasm] + KLMA_80106_M9_misf_G5 [endoplasmic reticulum] => 8 Ubiquitin [cytoplasm] + KLMA 80106 M9 misf G6 [cytoplasm]

13698. KLMA 80106 M9 ERAD sec Dsk2p Rad23p Png1p Uba1p complex
   KLMA 80106 M9 misf G6 [cytoplasm] => 4 N-acetyl-alpha-D-glucosamine 1-phosphate [cytoplasm] + 14 D-mannose [endoplasmic reticulum] + KLMA 80106 misfolding [cytoplasm]

13699. KLMA 80106 M8 GNG G4 mature LDSV Arf1p Sec3p Sec5p Sec6p Sec8p Sec10p Sec15p Exo70p Exo84p Sec4p Chc1p Clc1p
   H2O [cytoplasm] + GTP [cytoplasm] + KLMA 80106 M8 GNG G4 mature[Golgi] [Golgi] => H+ [cytoplasm] + phosphate [cytoplasm] + GDP [cytoplasm] + KLMA_80106_folding [cell envelope]

13700. r_1405_3_fwd_complex_formation
   KLMA_80106_folding [cell envelope] => r 1405 3 fwd complex [cytoplasm]

13701. r_1405_3_rvs_complex_formation
   KLMA_80106_folding [cell envelope] => r 1405 3 rvs complex [cytoplasm]

13702. r_1407_3_fwd_complex_formation
   KLMA_80106_folding [cell envelope] => r 1407 3 fwd complex [cytoplasm]

13703. r_1407_3_rvs_complex_formation
   KLMA_80106_folding [cell envelope] => r 1407 3 rvs complex [cytoplasm]

13704. r_1409_3_fwd_complex_formation
   KLMA_80106_folding [cell envelope] => r 1409 3 fwd complex [cytoplasm]

13705. r_1409_3_rvs_complex_formation
   KLMA_80106_folding [cell envelope] => r 1409 3 rvs complex [cytoplasm]

13706. r_1418_4_fwd_complex_formation
   KLMA_80106_folding [cell envelope] => r 1418 4 fwd complex [cytoplasm]

13707. r_1418_4_rvs_complex_formation
   KLMA_80106_folding [cell envelope] => r 1418 4 rvs complex [cytoplasm]

13708. r_1419_3_fwd_complex_formation
   KLMA_80106_folding [cell envelope] => r 1419 3 fwd complex [cytoplasm]

13709. r_1419_3_rvs_complex_formation
   KLMA_80106_folding [cell envelope] => r 1419 3 rvs complex [cytoplasm]

13710. r_1424_4_fwd_complex_formation
   KLMA_80106_folding [cell envelope] => r 1424 4 fwd complex [cytoplasm]

13711. r_1424_4_rvs_complex_formation
   KLMA_80106_folding [cell envelope] => r 1424 4 rvs complex [cytoplasm]

13712. r_1425_11_fwd_complex_formation
   KLMA_80106_folding [cell envelope] => r 1425 11 fwd complex [cytoplasm]

13713. r_1425_11_rvs_complex_formation
   KLMA_80106_folding [cell envelope] => r 1425 11 rvs complex [cytoplasm]

13714. r_1430_3_fwd_complex_formation
   KLMA_80106_folding [cell envelope] => r 1430 3 fwd complex [cytoplasm]

13715. r_1430_3_rvs_complex_formation
   KLMA_80106_folding [cell envelope] => r 1430 3 rvs complex [cytoplasm]

13716. r_1431_3_fwd_complex_formation
   KLMA_80106_folding [cell envelope] => r 1431 3 fwd complex [cytoplasm]

13717. r_1431_3_rvs_complex_formation
   KLMA_80106_folding [cell envelope] => r 1431 3 rvs complex [cytoplasm]

13718. r_1442_3_fwd_complex_formation
   KLMA_80106_folding [cell envelope] => r 1442 3 fwd complex [cytoplasm]

13719. r_1442_3_rvs_complex_formation
   KLMA_80106_folding [cell envelope] => r 1442 3 rvs complex [cytoplasm]

13720. r_1448_2_fwd_complex_formation
   KLMA_80106_folding [cell envelope] => r 1448 2 fwd complex [cytoplasm]

13721. r_1448_2_rvs_complex_formation
   KLMA_80106_folding [cell envelope] => r 1448 2 rvs complex [cytoplasm]

13722. r_1449_2_fwd_complex_formation
   KLMA_80106_folding [cell envelope] => r 1449 2 fwd complex [cytoplasm]

13723. r_1449_2_rvs_complex_formation
   KLMA_80106_folding [cell envelope] => r 1449 2 rvs complex [cytoplasm]

13724. r_1457_10_fwd_complex_formation
   KLMA_80106_folding [cell envelope] => r 1457 10 fwd complex [cytoplasm]

13725. r_1457_10_rvs_complex_formation
   KLMA_80106_folding [cell envelope] => r 1457 10 rvs complex [cytoplasm]

13726. r_1480_3_fwd_complex_formation
   KLMA_80106_folding [cell envelope] => r 1480 3 fwd complex [cytoplasm]

13727. r_1480_3_rvs_complex_formation
   KLMA_80106_folding [cell envelope] => r 1480 3 rvs complex [cytoplasm]

13728. r_1495_3_fwd_complex_formation
   KLMA_80106_folding [cell envelope] => r 1495 3 fwd complex [cytoplasm]

13729. r_1495_3_rvs_complex_formation
   KLMA_80106_folding [cell envelope] => r 1495 3 rvs complex [cytoplasm]

13730. r_1496_3_fwd_complex_formation
   KLMA_80106_folding [cell envelope] => r 1496 3 fwd complex [cytoplasm]

13731. r_1496_3_rvs_complex_formation
   KLMA_80106_folding [cell envelope] => r 1496 3 rvs complex [cytoplasm]

13732. KLMA_80122 Signal peptidase
   H2O [cytoplasm] + KLMA 80122 translocate 3 [cytoplasm] => KLMA_80122 [endoplasmic reticulum] + KLMA_80122_sp [endoplasmic reticulum]

13733. KLMA_80122_export sp to cytosol
   KLMA_80122_sp [endoplasmic reticulum] => KLMA 80122 sp [cytoplasm]

13734. KLMA_80122_GPI_G6_OG_M1_M9_Survaliancecplx formation of misfoled protein_Yos9p_Hrd1p_Hrd3p
   8 Ubiquitin for Transfer [cytoplasm] + KLMA_80122_GPI_G6_OG_M1_M9_misf_G5 [endoplasmic reticulum] => 8 Ubiquitin [cytoplasm] + KLMA 80122 GPI G6 OG M1 M9 misf G6 [cytoplasm]

13735. KLMA 80122 GPI G6 OG M1 M9 ERAD sec Dsk2p Rad23p Png1p Uba1p complex
   KLMA 80122 GPI G6 OG M1 M9 misf G6 [cytoplasm] => 2 N-acetyl-alpha-D-glucosamine 1-phosphate [cytoplasm] + 8 D-mannose [endoplasmic reticulum] + KLMA 80122 misfolding [cytoplasm]

13736. KLMA_80122_GPI_G6_OG_M1_M8_GNG_G4_GOG_G2_mature_Direct vacuol transit pathway_Apl6p_Aps3p_Apm3p_Apl5p_Vam3p_Clc1p_Chc1p_Arf1p_Swa2p_Vps1p
   4 H2O [cytoplasm] + 4 GTP [cytoplasm] + KLMA 80122 GPI G6 OG M1 M8 GNG G4 GOG G2 mature[Golgi] [Golgi] => 4 H+ [cytoplasm] + 4 phosphate [cytoplasm] + 4 GDP [cytoplasm] + KLMA_80122_folding [vacuolar membrane]

13737. r_1318_7_complex_formation
   KLMA_80122_folding [vacuolar membrane] => r 1318 7 complex [cytoplasm]

13738. r_1319_7_fwd_complex_formation
   KLMA_80122_folding [vacuolar membrane] => r 1319 7 fwd complex [cytoplasm]

13739. r_1319_7_rvs_complex_formation
   KLMA_80122_folding [vacuolar membrane] => r 1319 7 rvs complex [cytoplasm]

13740. r_1327_7_complex_formation
   KLMA_80122_folding [vacuolar membrane] => r 1327 7 complex [cytoplasm]

13741. r_1330_7_complex_formation
   KLMA_80122_folding [vacuolar membrane] => r 1330 7 complex [cytoplasm]

13742. r_1342_7_complex_formation
   KLMA_80122_folding [vacuolar membrane] => r 1342 7 complex [cytoplasm]

13743. r_1354_7_complex_formation
   KLMA_80122_folding [vacuolar membrane] => r 1354 7 complex [cytoplasm]

13744. r_1356_5_complex_formation
   KLMA_80122_folding [vacuolar membrane] => r 1356 5 complex [cytoplasm]

13745. r_1357_8_complex_formation
   KLMA_80122_folding [vacuolar membrane] => r 1357 8 complex [cytoplasm]

13746. r_1358_3_complex_formation
   KLMA_80122_folding [vacuolar membrane] => r 1358 3 complex [cytoplasm]

13747. r_1361_7_complex_formation
   KLMA_80122_folding [vacuolar membrane] => r 1361 7 complex [cytoplasm]

13748. r_1362_5_complex_formation
   KLMA_80122_folding [vacuolar membrane] => r 1362 5 complex [cytoplasm]

13749. r_1363_8_complex_formation
   KLMA_80122_folding [vacuolar membrane] => r 1363 8 complex [cytoplasm]

13750. r_1364_7_complex_formation
   KLMA_80122_folding [vacuolar membrane] => r 1364 7 complex [cytoplasm]

13751. r_1365_7_complex_formation
   KLMA_80122_folding [vacuolar membrane] => r 1365 7 complex [cytoplasm]

13752. r_1367_8_complex_formation
   KLMA_80122_folding [vacuolar membrane] => r 1367 8 complex [cytoplasm]

13753. r_1368_5_complex_formation
   KLMA_80122_folding [vacuolar membrane] => r 1368 5 complex [cytoplasm]

13754. r_1369_7_complex_formation
   KLMA_80122_folding [vacuolar membrane] => r 1369 7 complex [cytoplasm]

13755. r_1371_7_complex_formation
   KLMA_80122_folding [vacuolar membrane] => r 1371 7 complex [cytoplasm]

13756. r_1373_7_complex_formation
   KLMA_80122_folding [vacuolar membrane] => r 1373 7 complex [cytoplasm]

13757. r_1374_7_complex_formation
   KLMA_80122_folding [vacuolar membrane] => r 1374 7 complex [cytoplasm]

13758. r_1375_7_complex_formation
   KLMA_80122_folding [vacuolar membrane] => r 1375 7 complex [cytoplasm]

13759. r_1376_7_complex_formation
   KLMA_80122_folding [vacuolar membrane] => r 1376 7 complex [cytoplasm]

13760. r_1377_8_complex_formation
   KLMA_80122_folding [vacuolar membrane] => r 1377 8 complex [cytoplasm]

13761. r_1378_8_complex_formation
   KLMA_80122_folding [vacuolar membrane] => r 1378 8 complex [cytoplasm]

13762. r_1379_7_complex_formation
   KLMA_80122_folding [vacuolar membrane] => r 1379 7 complex [cytoplasm]

13763. r_1401_7_complex_formation
   KLMA_80122_folding [vacuolar membrane] => r 1401 7 complex [cytoplasm]

13764. r_1402_7_complex_formation
   KLMA_80122_folding [vacuolar membrane] => r 1402 7 complex [cytoplasm]

13765. r_1403_7_complex_formation
   KLMA_80122_folding [vacuolar membrane] => r 1403 7 complex [cytoplasm]

13766. r_1559_7_complex_formation
   KLMA_80122_folding [vacuolar membrane] => r 1559 7 complex [cytoplasm]

13767. r_1560_7_complex_formation
   KLMA_80122_folding [vacuolar membrane] => r 1560 7 complex [cytoplasm]

13768. KLMA_80123 Signal peptidase
   H2O [cytoplasm] + KLMA 80123 translocate 3 [cytoplasm] => KLMA_80123 [endoplasmic reticulum] + KLMA_80123_sp [endoplasmic reticulum]

13769. KLMA_80123_ERNG_NG_OSTC_complex ER N-glycosylation
   Glucose(3)Mannose(9)GlucoseNAc(2)-PP-dolichol [endoplasmic reticulum] + KLMA_80123 [endoplasmic reticulum] => dolichyl phosphate[endoplasmic reticulum] + KLMA_80123_G3M9 [endoplasmic reticulum]

13770. KLMA_80123_export sp to cytosol
   KLMA_80123_sp [endoplasmic reticulum] => KLMA 80123 sp [cytoplasm]

13771. KLMA_80123_M9_Survaliancecplx formation of misfoled protein_Yos9p_Hrd1p_Hrd3p
   8 Ubiquitin for Transfer [cytoplasm] + KLMA_80123_M9_misf_G5 [endoplasmic reticulum] => 8 Ubiquitin [cytoplasm] + KLMA 80123 M9 misf G6 [cytoplasm]

13772. KLMA 80123 M9 ERAD sec Dsk2p Rad23p Png1p Uba1p complex
   KLMA 80123 M9 misf G6 [cytoplasm] => 2 N-acetyl-alpha-D-glucosamine 1-phosphate [cytoplasm] + 7 D-mannose [endoplasmic reticulum] + KLMA 80123 misfolding [cytoplasm]

13773. KLMA 80123 M8 GNG G4 mature LDSV Arf1p Sec3p Sec5p Sec6p Sec8p Sec10p Sec15p Exo70p Exo84p Sec4p Chc1p Clc1p
   H2O [cytoplasm] + GTP [cytoplasm] + KLMA 80123 M8 GNG G4 mature[Golgi] [Golgi] => H+ [cytoplasm] + phosphate [cytoplasm] + GDP [cytoplasm] + KLMA_80123_folding [cell envelope]

13774. r_0402_2_complex_formation
   KLMA_80123_folding [cell envelope] => r 0402 2 complex [cytoplasm]

13775. Importing KLMA_80130 into m
   KLMA 80130 peptide [cytoplasm] => KLMA 80130 peptide [mitochondrion]

13776. export KLMA_80130 subunit from m
   KLMA 80130 subunit [mitochondrion] => KLMA 80130 subunit [cytoplasm]

13777. Importing KLMA_80139 into m
   KLMA 80139 peptide [cytoplasm] => KLMA 80139 peptide [mitochondrion]

13778. export KLMA_80139 subunit from m
   KLMA 80139 subunit [mitochondrion] => KLMA 80139 subunit [cytoplasm]

13779. KLMA_80151 Signal peptidase
   H2O [cytoplasm] + KLMA 80151 translocate 3 [cytoplasm] => KLMA_80151 [endoplasmic reticulum] + KLMA_80151_sp [endoplasmic reticulum]

13780. KLMA_80151_ERNG_NG_OSTC_complex ER N-glycosylation
   3 Glucose(3)Mannose(9)GlucoseNAc(2)-PP-dolichol [endoplasmic reticulum] + KLMA_80151 [endoplasmic reticulum] => 3 dolichyl phosphate[endoplasmic reticulum] + KLMA_80151_G3M9 [endoplasmic reticulum]

13781. KLMA_80151_export sp to cytosol
   KLMA_80151_sp [endoplasmic reticulum] => KLMA 80151 sp [cytoplasm]

13782. KLMA_80151_M9_Survaliancecplx formation of misfoled protein_Yos9p_Hrd1p_Hrd3p
   8 Ubiquitin for Transfer [cytoplasm] + KLMA_80151_M9_misf_G5 [endoplasmic reticulum] => 8 Ubiquitin [cytoplasm] + KLMA 80151 M9 misf G6 [cytoplasm]

13783. KLMA 80151 M9 ERAD sec Dsk2p Rad23p Png1p Uba1p complex
   KLMA 80151 M9 misf G6 [cytoplasm] => 6 N-acetyl-alpha-D-glucosamine 1-phosphate [cytoplasm] + 21 D-mannose [endoplasmic reticulum] + KLMA 80151 misfolding [cytoplasm]

13784. KLMA 80151 M8 GNG G4 mature GLER COPI formation Arf1p Gea1p Gea2p Rer1p Erd2p Cop1p Sec26p Sec27p Sec21p Ret2p Sec28p Ret3p
   2 H2O [cytoplasm] + 2 GTP [cytoplasm] + KLMA 80151 M8 GNG G4 mature[Golgi] [Golgi] => 2 H+ [cytoplasm] + 2 phosphate [cytoplasm] + 2 GDP [cytoplasm] + KLMA 80151 M8 GNG G4 mature COPI G1 [cytoplasm]

13785. KLMA 80151 M8 GNG G4 mature GLER COPI uncoating and fission Rer1p Ret2p Cop1p Sec27p Sec21p Bet1p
   KLMA 80151 M8 GNG G4 mature COPI G1 [cytoplasm] => KLMA_80151_mature [endoplasmic reticulum]

13786. KLMA_80151_M8_GNG_G4_mature_GLER3_final demand
   KLMA_80151_mature [endoplasmic reticulum] => KLMA_80151_folding [endoplasmic reticulum membrane]

13787. r_0883_fwd_complex_formation
   KLMA_80151_folding [endoplasmic reticulum membrane] => r 0883 fwd complex [cytoplasm]

13788. r_0883_rvs_complex_formation
   KLMA_80151_folding [endoplasmic reticulum membrane] => r 0883 rvs complex [cytoplasm]

13789. r_0884_fwd_complex_formation
   KLMA_80151_folding [endoplasmic reticulum membrane] => r 0884 fwd complex [cytoplasm]

13790. r_0884_rvs_complex_formation
   KLMA_80151_folding [endoplasmic reticulum membrane] => r 0884 rvs complex [cytoplasm]

13791. Importing KLMA_80159 into m
   KLMA 80159 peptide [cytoplasm] => KLMA 80159 peptide [mitochondrion]

13792. export KLMA_80159 subunit from m
   KLMA 80159 subunit [mitochondrion] => KLMA 80159 subunit [cytoplasm]

13793. KLMA_80174_Post_translation_PSTA_sec_BIP_NEFS_complex
   14 ATP [cytoplasm] + 14 H2O [cytoplasm] + KLMA 80174 translocate 3 [cytoplasm] => 14 H+ [cytoplasm] + 14 ADP [cytoplasm] + 14 phosphate [cytoplasm] + KLMA_80174 [endoplasmic reticulum]

13794. KLMA_80174_Survaliancecplx formation of misfoled protein_Yos9p_Hrd1p_Hrd3p
   8 Ubiquitin for Transfer [cytoplasm] + KLMA_80174_misf_G5 [endoplasmic reticulum] => 8 Ubiquitin [cytoplasm] + KLMA 80174 misf G6 [cytoplasm]

13795. KLMA 80174 mature LDSV Arf1p Sec3p Sec5p Sec6p Sec8p Sec10p Sec15p Exo70p Exo84p Sec4p Chc1p Clc1p
   H2O [cytoplasm] + GTP [cytoplasm] + KLMA 80174 mature[Golgi] [Golgi] => H+ [cytoplasm] + phosphate [cytoplasm] + GDP [cytoplasm] + KLMA_80174_folding [cell envelope]

13796. r_1415_1_fwd_complex_formation
   KLMA_80174_folding [cell envelope] => r 1415 1 fwd complex [cytoplasm]

13797. r_1415_1_rvs_complex_formation
   KLMA_80174_folding [cell envelope] => r 1415 1 rvs complex [cytoplasm]

13798. r_1425_2_fwd_complex_formation
   KLMA_80174_folding [cell envelope] => r 1425 2 fwd complex [cytoplasm]

13799. r_1425_2_rvs_complex_formation
   KLMA_80174_folding [cell envelope] => r 1425 2 rvs complex [cytoplasm]

13800. r_1435_1_fwd_complex_formation
   KLMA_80174_folding [cell envelope] => r 1435 1 fwd complex [cytoplasm]

13801. r_1435_1_rvs_complex_formation
   KLMA_80174_folding [cell envelope] => r 1435 1 rvs complex [cytoplasm]

13802. r_1436_1_fwd_complex_formation
   KLMA_80174_folding [cell envelope] => r 1436 1 fwd complex [cytoplasm]

13803. r_1436_1_rvs_complex_formation
   KLMA_80174_folding [cell envelope] => r 1436 1 rvs complex [cytoplasm]

13804. r_1441_1_fwd_complex_formation
   KLMA_80174_folding [cell envelope] => r 1441 1 fwd complex [cytoplasm]

13805. r_1441_1_rvs_complex_formation
   KLMA_80174_folding [cell envelope] => r 1441 1 rvs complex [cytoplasm]

13806. r_1451_1_fwd_complex_formation
   KLMA_80174_folding [cell envelope] => r 1451 1 fwd complex [cytoplasm]

13807. r_1451_1_rvs_complex_formation
   KLMA_80174_folding [cell envelope] => r 1451 1 rvs complex [cytoplasm]

13808. r_1452_2_fwd_complex_formation
   KLMA_80174_folding [cell envelope] => r 1452 2 fwd complex [cytoplasm]

13809. r_1452_2_rvs_complex_formation
   KLMA_80174_folding [cell envelope] => r 1452 2 rvs complex [cytoplasm]

13810. r_1453_1_fwd_complex_formation
   KLMA_80174_folding [cell envelope] => r 1453 1 fwd complex [cytoplasm]

13811. r_1453_1_rvs_complex_formation
   KLMA_80174_folding [cell envelope] => r 1453 1 rvs complex [cytoplasm]

13812. r_1454_1_fwd_complex_formation
   KLMA_80174_folding [cell envelope] => r 1454 1 fwd complex [cytoplasm]

13813. r_1454_1_rvs_complex_formation
   KLMA_80174_folding [cell envelope] => r 1454 1 rvs complex [cytoplasm]

13814. r_1455_2_fwd_complex_formation
   KLMA_80174_folding [cell envelope] => r 1455 2 fwd complex [cytoplasm]

13815. r_1455_2_rvs_complex_formation
   KLMA_80174_folding [cell envelope] => r 1455 2 rvs complex [cytoplasm]

13816. r_1456_1_fwd_complex_formation
   KLMA_80174_folding [cell envelope] => r 1456 1 fwd complex [cytoplasm]

13817. r_1456_1_rvs_complex_formation
   KLMA_80174_folding [cell envelope] => r 1456 1 rvs complex [cytoplasm]

13818. r_1457_2_fwd_complex_formation
   KLMA_80174_folding [cell envelope] => r 1457 2 fwd complex [cytoplasm]

13819. r_1457_2_rvs_complex_formation
   KLMA_80174_folding [cell envelope] => r 1457 2 rvs complex [cytoplasm]

13820. r_1458_1_fwd_complex_formation
   KLMA_80174_folding [cell envelope] => r 1458 1 fwd complex [cytoplasm]

13821. r_1458_1_rvs_complex_formation
   KLMA_80174_folding [cell envelope] => r 1458 1 rvs complex [cytoplasm]

13822. r_1459_1_fwd_complex_formation
   KLMA_80174_folding [cell envelope] => r 1459 1 fwd complex [cytoplasm]

13823. r_1459_1_rvs_complex_formation
   KLMA_80174_folding [cell envelope] => r 1459 1 rvs complex [cytoplasm]

13824. r_1460_2_fwd_complex_formation
   KLMA_80174_folding [cell envelope] => r 1460 2 fwd complex [cytoplasm]

13825. r_1460_2_rvs_complex_formation
   KLMA_80174_folding [cell envelope] => r 1460 2 rvs complex [cytoplasm]

13826. r_1461_1_fwd_complex_formation
   KLMA_80174_folding [cell envelope] => r 1461 1 fwd complex [cytoplasm]

13827. r_1461_1_rvs_complex_formation
   KLMA_80174_folding [cell envelope] => r 1461 1 rvs complex [cytoplasm]

13828. r_1464_2_fwd_complex_formation
   KLMA_80174_folding [cell envelope] => r 1464 2 fwd complex [cytoplasm]

13829. r_1464_2_rvs_complex_formation
   KLMA_80174_folding [cell envelope] => r 1464 2 rvs complex [cytoplasm]

13830. r_1465_1_fwd_complex_formation
   KLMA_80174_folding [cell envelope] => r 1465 1 fwd complex [cytoplasm]

13831. r_1465_1_rvs_complex_formation
   KLMA_80174_folding [cell envelope] => r 1465 1 rvs complex [cytoplasm]

13832. r_1467_2_fwd_complex_formation
   KLMA_80174_folding [cell envelope] => r 1467 2 fwd complex [cytoplasm]

13833. r_1467_2_rvs_complex_formation
   KLMA_80174_folding [cell envelope] => r 1467 2 rvs complex [cytoplasm]

13834. r_1468_1_fwd_complex_formation
   KLMA_80174_folding [cell envelope] => r 1468 1 fwd complex [cytoplasm]

13835. r_1468_1_rvs_complex_formation
   KLMA_80174_folding [cell envelope] => r 1468 1 rvs complex [cytoplasm]

13836. r_1469_1_fwd_complex_formation
   KLMA_80174_folding [cell envelope] => r 1469 1 fwd complex [cytoplasm]

13837. r_1469_1_rvs_complex_formation
   KLMA_80174_folding [cell envelope] => r 1469 1 rvs complex [cytoplasm]

13838. r_1471_1_fwd_complex_formation
   KLMA_80174_folding [cell envelope] => r 1471 1 fwd complex [cytoplasm]

13839. r_1471_1_rvs_complex_formation
   KLMA_80174_folding [cell envelope] => r 1471 1 rvs complex [cytoplasm]

13840. r_1472_1_fwd_complex_formation
   KLMA_80174_folding [cell envelope] => r 1472 1 fwd complex [cytoplasm]

13841. r_1472_1_rvs_complex_formation
   KLMA_80174_folding [cell envelope] => r 1472 1 rvs complex [cytoplasm]

13842. r_1473_1_fwd_complex_formation
   KLMA_80174_folding [cell envelope] => r 1473 1 fwd complex [cytoplasm]

13843. r_1473_1_rvs_complex_formation
   KLMA_80174_folding [cell envelope] => r 1473 1 rvs complex [cytoplasm]

13844. r_1474_1_fwd_complex_formation
   KLMA_80174_folding [cell envelope] => r 1474 1 fwd complex [cytoplasm]

13845. r_1474_1_rvs_complex_formation
   KLMA_80174_folding [cell envelope] => r 1474 1 rvs complex [cytoplasm]

13846. KLMA_80179_Post_translation_PSTA_sec_BIP_NEFS_complex
   13 ATP [cytoplasm] + 13 H2O [cytoplasm] + KLMA 80179 translocate 3 [cytoplasm] => 13 H+ [cytoplasm] + 13 ADP [cytoplasm] + 13 phosphate [cytoplasm] + KLMA_80179 [endoplasmic reticulum]

13847. KLMA_80179_Survaliancecplx formation of misfoled protein_Yos9p_Hrd1p_Hrd3p
   8 Ubiquitin for Transfer [cytoplasm] + KLMA_80179_misf_G5 [endoplasmic reticulum] => 8 Ubiquitin [cytoplasm] + KLMA 80179 misf G6 [cytoplasm]

13848. KLMA 80179 mature LDSV Arf1p Sec3p Sec5p Sec6p Sec8p Sec10p Sec15p Exo70p Exo84p Sec4p Chc1p Clc1p
   H2O [cytoplasm] + GTP [cytoplasm] + KLMA 80179 mature[Golgi] [Golgi] => H+ [cytoplasm] + phosphate [cytoplasm] + GDP [cytoplasm] + KLMA_80179_folding [cell envelope]

13849. r_1703_5_complex_formation
   KLMA_80179_folding [cell envelope] => r 1703 5 complex [cytoplasm]

13850. KLMA_80185 Signal peptidase
   H2O [cytoplasm] + KLMA 80185 translocate 3 [cytoplasm] => KLMA_80185 [endoplasmic reticulum] + KLMA_80185_sp [endoplasmic reticulum]

13851. KLMA_80185_export sp to cytosol
   KLMA_80185_sp [endoplasmic reticulum] => KLMA 80185 sp [cytoplasm]

13852. KLMA_80185_Survaliancecplx formation of misfoled protein_Yos9p_Hrd1p_Hrd3p
   8 Ubiquitin for Transfer [cytoplasm] + KLMA_80185_misf_G5 [endoplasmic reticulum] => 8 Ubiquitin [cytoplasm] + KLMA 80185 misf G6 [cytoplasm]

13853. KLMA 80185 mature HDSVI Arf1p Pep12p Swa2p Chc1p Clc1p Apl4p Apl2p Apm1p Aps1p
   H2O [cytoplasm] + GTP [cytoplasm] + KLMA 80185 mature[Golgi] [Golgi] => H+ [cytoplasm] + phosphate [cytoplasm] + GDP [cytoplasm] + KLMA_80185_mature [cell envelope]

13854. KLMA 80185 mature HDSVII Vps1p Chc1p Clc1p
   H2O [cytoplasm] + GTP [cytoplasm] + KLMA_80185_mature [cell envelope] => H+ [cytoplasm] + phosphate [cytoplasm] + GDP [cytoplasm] + KLMA 80185 folding [extracellular]

13855. r_0111_1_complex_formation
   KLMA 80185 folding [extracellular] => r 0111 1 complex [cytoplasm]

13856. KLMA_80197 Signal peptidase
   H2O [cytoplasm] + KLMA 80197 translocate 3 [cytoplasm] => KLMA_80197 [endoplasmic reticulum] + KLMA_80197_sp [endoplasmic reticulum]

13857. KLMA_80197_ERNG_NG_OSTC_complex ER N-glycosylation
   9 Glucose(3)Mannose(9)GlucoseNAc(2)-PP-dolichol [endoplasmic reticulum] + KLMA_80197 [endoplasmic reticulum] => 9 dolichyl phosphate[endoplasmic reticulum] + KLMA_80197_G3M9 [endoplasmic reticulum]

13858. KLMA_80197_export sp to cytosol
   KLMA_80197_sp [endoplasmic reticulum] => KLMA 80197 sp [cytoplasm]

13859. KLMA_80197_M9_Survaliancecplx formation of misfoled protein_Yos9p_Hrd1p_Hrd3p
   8 Ubiquitin for Transfer [cytoplasm] + KLMA_80197_M9_misf_G5 [endoplasmic reticulum] => 8 Ubiquitin [cytoplasm] + KLMA 80197 M9 misf G6 [cytoplasm]

13860. KLMA 80197 M9 ERAD sec Dsk2p Rad23p Png1p Uba1p complex
   KLMA 80197 M9 misf G6 [cytoplasm] => 18 N-acetyl-alpha-D-glucosamine 1-phosphate [cytoplasm] + 63 D-mannose [endoplasmic reticulum] + KLMA 80197 misfolding [cytoplasm]

13861. KLMA 80197 M8 GNG G4 mature LDSV Arf1p Sec3p Sec5p Sec6p Sec8p Sec10p Sec15p Exo70p Exo84p Sec4p Chc1p Clc1p
   H2O [cytoplasm] + GTP [cytoplasm] + KLMA 80197 M8 GNG G4 mature[Golgi] [Golgi] => H+ [cytoplasm] + phosphate [cytoplasm] + GDP [cytoplasm] + KLMA_80197_folding [cell envelope]

13862. r_0112_3_fwd_complex_formation
   KLMA_80197_folding [cell envelope] => r 0112 3 fwd complex [cytoplasm]

13863. r_0112_3_rvs_complex_formation
   KLMA_80197_folding [cell envelope] => r 0112 3 rvs complex [cytoplasm]

13864. KLMA_80204 Signal peptidase
   H2O [cytoplasm] + KLMA 80204 translocate 3 [cytoplasm] => KLMA_80204 [endoplasmic reticulum] + KLMA_80204_sp [endoplasmic reticulum]

13865. KLMA_80204_export sp to cytosol
   KLMA_80204_sp [endoplasmic reticulum] => KLMA 80204 sp [cytoplasm]

13866. KLMA_80204_ERADM_sec_Sbh1p_Sss1p_Ssh1p_Cdc48p_Ubx2p_Ufd1p_Npl4p_complex
   8 Ubiquitin for Transfer [cytoplasm] + KLMA_80204_misf_G5 [endoplasmic reticulum] => 8 Ubiquitin [cytoplasm] + KLMA 80204 misf G6 [cytoplasm]

13867. KLMA 80204 mature GLER COPI formation Arf1p Gea1p Gea2p Rer1p Erd2p Cop1p Sec26p Sec27p Sec21p Ret2p Sec28p Ret3p
   2 H2O [cytoplasm] + 2 GTP [cytoplasm] + KLMA 80204 mature[Golgi] [Golgi] => 2 H+ [cytoplasm] + 2 phosphate [cytoplasm] + 2 GDP [cytoplasm] + KLMA 80204 mature COPI G1 [cytoplasm]

13868. KLMA 80204 mature GLER COPI uncoating and fission Rer1p Ret2p Cop1p Sec27p Sec21p Bet1p
   KLMA 80204 mature COPI G1 [cytoplasm] => KLMA_80204_mature [endoplasmic reticulum]

13869. KLMA_80204_mature_GLER3_final demand
   KLMA_80204_mature [endoplasmic reticulum] => KLMA_80204_folding [endoplasmic reticulum membrane]

13870. r_1173_4_fwd_complex_formation
   KLMA_80204_folding [endoplasmic reticulum membrane] => r 1173 4 fwd complex [cytoplasm]

13871. r_1173_4_rvs_complex_formation
   KLMA_80204_folding [endoplasmic reticulum membrane] => r 1173 4 rvs complex [cytoplasm]

13872. KLMA_80208_Post_translation_PSTA_sec_BIP_NEFS_complex
   14 ATP [cytoplasm] + 14 H2O [cytoplasm] + KLMA 80208 translocate 3 [cytoplasm] => 14 H+ [cytoplasm] + 14 ADP [cytoplasm] + 14 phosphate [cytoplasm] + KLMA_80208 [endoplasmic reticulum]

13873. KLMA_80208_Survaliancecplx formation of misfoled protein_Yos9p_Hrd1p_Hrd3p
   8 Ubiquitin for Transfer [cytoplasm] + KLMA_80208_misf_G5 [endoplasmic reticulum] => 8 Ubiquitin [cytoplasm] + KLMA 80208 misf G6 [cytoplasm]

13874. KLMA 80208 mature LDSV Arf1p Sec3p Sec5p Sec6p Sec8p Sec10p Sec15p Exo70p Exo84p Sec4p Chc1p Clc1p
   H2O [cytoplasm] + GTP [cytoplasm] + KLMA 80208 mature[Golgi] [Golgi] => H+ [cytoplasm] + phosphate [cytoplasm] + GDP [cytoplasm] + KLMA_80208_folding [cell envelope]

13875. r_0455_6_complex_formation
   KLMA_80208_folding [cell envelope] => r 0455 6 complex [cytoplasm]

13876. Importing KLMA_80221 into m
   KLMA 80221 peptide [cytoplasm] => KLMA 80221 peptide [mitochondrion]

13877. export KLMA_80221 subunit from m
   KLMA 80221 subunit [mitochondrion] => KLMA 80221 subunit [cytoplasm]

13878. KLMA_80225 Signal peptidase
   H2O [cytoplasm] + KLMA 80225 translocate 3 [cytoplasm] => KLMA_80225 [endoplasmic reticulum] + KLMA_80225_sp [endoplasmic reticulum]

13879. KLMA_80225_OG_EROG_Pmt2p_Pmt5p_Pmt1p_Pmt6p_Pmt4p_Pmt3p_complex ER O-glycosylation
   dolichyl D-mannosyl phosphate [endoplasmic reticulum] + KLMA_80225 [endoplasmic reticulum] => dolichyl phosphate[endoplasmic reticulum] + KLMA_80225_OG_M1 [endoplasmic reticulum]

13880. KLMA_80225_export sp to cytosol
   KLMA_80225_sp [endoplasmic reticulum] => KLMA 80225 sp [cytoplasm]

13881. KLMA_80225_OG_M1_Survaliancecplx formation of misfoled protein_Yos9p_Hrd1p_Hrd3p
   8 Ubiquitin for Transfer [cytoplasm] + KLMA_80225_OG_M1_misf_G5 [endoplasmic reticulum] => 8 Ubiquitin [cytoplasm] + KLMA 80225 OG M1 misf G6 [cytoplasm]

13882. KLMA 80225 OG M1 ERAD sec Dsk2p Rad23p Png1p Uba1p complex
   KLMA 80225 OG M1 misf G6 [cytoplasm] => D-mannose [endoplasmic reticulum] + KLMA 80225 misfolding [cytoplasm]

13883. KLMA_80229 Signal peptidase
   H2O [cytoplasm] + KLMA 80229 translocate 3 [cytoplasm] => KLMA_80229 [endoplasmic reticulum] + KLMA_80229_sp [endoplasmic reticulum]

13884. KLMA_80229_ERNG_NG_OSTC_complex ER N-glycosylation
   Glucose(3)Mannose(9)GlucoseNAc(2)-PP-dolichol [endoplasmic reticulum] + KLMA_80229 [endoplasmic reticulum] => dolichyl phosphate[endoplasmic reticulum] + KLMA_80229_G3M9 [endoplasmic reticulum]

13885. KLMA_80229_export sp to cytosol
   KLMA_80229_sp [endoplasmic reticulum] => KLMA 80229 sp [cytoplasm]

13886. KLMA 80229 M9 ERADM sec Sbh1p Sss1p Ssh1p Cdc48p Ubx2p Ufd1p Npl4p complex
   8 Ubiquitin for Transfer [cytoplasm] + KLMA_80229_M9_misf_G5 [endoplasmic reticulum] => 8 Ubiquitin [cytoplasm] + KLMA 80229 M9 misf G6 [cytoplasm]

13887. KLMA 80229 M9 ERAD sec Dsk2p Rad23p Png1p Uba1p complex
   KLMA 80229 M9 misf G6 [cytoplasm] => 2 N-acetyl-alpha-D-glucosamine 1-phosphate [cytoplasm] + 7 D-mannose [endoplasmic reticulum] + KLMA 80229 misfolding [cytoplasm]

13888. KLMA 80229 M8 GNG G4 mature GLER COPI formation Arf1p Gea1p Gea2p Rer1p Erd2p Cop1p Sec26p Sec27p Sec21p Ret2p Sec28p Ret3p
   2 H2O [cytoplasm] + 2 GTP [cytoplasm] + KLMA 80229 M8 GNG G4 mature[Golgi] [Golgi] => 2 H+ [cytoplasm] + 2 phosphate [cytoplasm] + 2 GDP [cytoplasm] + KLMA 80229 M8 GNG G4 mature COPI G1 [cytoplasm]

Subsystem: Transport